Flavonoid, isoflavonoid, and polyphenol metabolism in Moraxella catarrhalis BC7
Subsystem of AGORA2 Moraxella catarrhalis BC7, a genome-scale metabolic model of Moraxella catarrhalis BC7, version 2.01. It holds 21 reactions and 14 genes.
Reactions are grouped by the subsystem they have in other AGORA2 strains.

1. S-Adenosyl-L-methionine:zymosterol C-methyltransferase (AMZMT)
   S-Adenosyl-L-methionine + zymosterol ⇌ S-Adenosyl-L-homocysteine + Fecosterol + proton  (cytoplasm)
   Genes: E9S_RS05500 or DQN50_RS07080 [WP_003658496.1]

2. S-Adenosyl-L-methionine: Cycloartenol Methyltransferase (CARTNLMT)
   S-Adenosyl-L-methionine + Cycloartenol ⇌ 24-Methylenecycloartanol + S-Adenosyl-L-homocysteine + proton  (cytoplasm)
   Genes: E9S_RS05500 or DQN50_RS07080 [WP_003658496.1]

3. S-Adenosyl-L-methionine:cytochrome-c-L-lysine N6-methyltransferase (CCLYSMT)
   Protein N6,N6-dimethyl-L-lysine + S-Adenosyl-L-methionine ⇌ Protein N6,N6,N6-trimethyl-L-lysine + S-Adenosyl-L-homocysteine  (cytoplasm)
   Genes: E9S_RS00960

4. S-Adenosyl-L-methionine:calmodulin-L-lysine N6-methyltransferase (CLYSMT)
   S-Adenosyl-L-methionine + Calmodulin L-lysine ⇌ S-Adenosyl-L-homocysteine + Calmodulin N6-methyl-L-lysine + proton  (cytoplasm)
   Genes: E9S_RS00960

5. S-adenosyl-L-methionine:16-methoxy-2,3-dihydro-3-hydroxytabersonine N-methyltransferase (MDHHTMT)
   16-Methoxy-2,3-dihydro-3-hydroxytabersonine + S-Adenosyl-L-methionine ⇌ S-Adenosyl-L-homocysteine + Deacetoxyvindoline + proton  (cytoplasm)
   Genes: E9S_RS00995 or panB [WP_003657219.1]

6. Deoxylimonate A-ring-lactonohydrolase (DOLH)
   Deoxylimonate + Water ⇌ Deoxylimononic acid D-ring-lactone + proton  (cytoplasm)
   Genes: E9S_RS03320

7. hydroxycinnamoyl-CoA:anthocyanidin 3,5-diglucoside 5-O-glucoside-6-O-hydroxycinnamoyltransferase (HCCOAHCLT)
   Caffeoyl-CoA + Pelargonidin 3,5-di-beta-D-glucoside ⇌ Coenzyme A + proton + Pelargonidin 3-glucoside 5-caffeoylglucoside  (cytoplasm)
   Genes: E9S_RS08060

8. hydroxycinnamoyl-CoA:anthocyanidin 3,5-diglucoside 5-O-glucoside-6-O-hydroxycinnamoyltransferase (HCCOAHCMLT)
   Caffeoyl-CoA + Delphinidin 3,5-diglucoside ⇌ Coenzyme A + Delphinidin 3-glucoside 5-caffoyl-glucoside + proton  (cytoplasm)
   Genes: E9S_RS08060

9. hydroxycinnamoyl-CoA:anthocyanidin 3,5-diglucoside 5-O-glucoside-6-O-hydroxycinnamoyltransferase (HCCOAHCT)
   4-coumaroyl-CoA(4-) + Pelargonidin 3,5-di-beta-D-glucoside ⇌ Pelargonidin 3-O-beta-D-glucoside 5-O-(6-coumaroyl-beta-D-glucoside) + Coenzyme A  (cytoplasm)
   Genes: E9S_RS08060

10. hydroxycinnamoyl-CoA:anthocyanidin 3,5-diglucoside 5-O-glucoside-6-O-hydroxycinnamoyltransferase (HCLCOAHCT)
   4-coumaroyl-CoA(4-) + Delphinidin 3,5-diglucoside ⇌ Delphinidin 3-O-beta-D-glucoside 5-O-(6-coumaroyl-beta-D-glucoside) + Coenzyme A  (cytoplasm)
   Genes: E9S_RS08060

11. hydroxycinnamoyl-CoA:anthocyanidin 3,5-diglucoside 5-O-glucoside-6-O-hydroxycinnamoyltransferase (HCMLCOAHCLT)
   Caffeoyl-CoA + Cyanin ⇌ Cyanidin 3-glucoside 5-caffeoylglucoside + Coenzyme A + proton  (cytoplasm)
   Genes: E9S_RS08060

12. hydroxycinnamoyl-CoA:anthocyanidin 3,5-diglucoside 5-O-glucoside-6-O-hydroxycinnamoyltransferase (HCMLCOAHCT)
   4-coumaroyl-CoA(4-) + Cyanin ⇌ Cyanidin 3-O-beta-D-glucoside 5-O-(6-coumaroyl-beta-D-glucoside) + Coenzyme A  (cytoplasm)
   Genes: E9S_RS08060

13. Kievitone-hydrate hydro-lyase (KVTNHHL)
   Kievitone hydrate ⇌ Water + Kievitone  (cytoplasm)
   Genes: E9S_RS02980

14. Malonyl-CoA:anthranilate N-malonyltransferase (MCOAMT)
   anthranilate + Malonyl-CoA ⇌ Coenzyme A + N-Malonylanthranilate  (cytoplasm)
   Genes: dapD [WP_003657795.1] or E9S_RS03325

15. (R)-mandelate:NAD+ 2-oxidoreductase (MNDLTOR)
   Nicotinamide adenine dinucleotide + (R)-Mandelate ⇌ Benzoylformate + proton + Nicotinamide adenine dinucleotide - reduced  (cytoplasm)
   Genes: asd [WP_003657455.1] or E9S_RS08425

16. (R)-(+)-Citronellal:NAD+ Oxidoreductase (RCTRNLOR)
   Water + Nicotinamide adenine dinucleotide + (R)-(+)-Citronellal ⇌ Citronellate + 2 proton + Nicotinamide adenine dinucleotide - reduced  (cytoplasm)
   Genes: asd [WP_003657455.1] or E9S_RS08425

17. (S)-(-)-Citronellal:NAD+ Oxidoreductase (SCTRNLOR)
   Water + Nicotinamide adenine dinucleotide + (S)-3,7-Dimethyloct-6-enal ⇌ Citronellate + 2 proton + Nicotinamide adenine dinucleotide - reduced  (cytoplasm)
   Genes: asd [WP_003657455.1] or E9S_RS08425

18. thiomorpholine-3-carboxylate:NADP+ 5,6-oxidoreductase (TMCOR)
   Nicotinamide adenine dinucleotide phosphate + Thiomorpholine 3-carboxylate ⇌ 3,4-Dehydrothiomorpholine-3-carboxylate + proton + Nicotinamide adenine dinucleotide phosphate - reduced  (cytoplasm)
   Genes: DQN50_RS06045 [WP_003657488.1]

19. thiomorpholine-3-carboxylate:NAD+ 5,6-oxidoreductase (TMRPNCOR)
   Nicotinamide adenine dinucleotide + Thiomorpholine 3-carboxylate ⇌ 3,4-Dehydrothiomorpholine-3-carboxylate + proton + Nicotinamide adenine dinucleotide - reduced  (cytoplasm)
   Genes: DQN50_RS06045 [WP_003657488.1]

20. violaxanthin-neoxanthin isomerase (epoxide-opening) (VXNTHNNI)
   Violaxanthin ⇌ Neoxanthin  (cytoplasm)
   Genes: WP_003669744.1

21. violaxanthin-neoxanthin isomerase (epoxide-opening) (VXTHNNXI)
   9-cis-Neoxanthin ⇌ 9-cis-Violaxanthin  (cytoplasm)
   Genes: WP_003669744.1

Genes: E9S_RS05500, DQN50_RS07080, E9S_RS00960, E9S_RS03320, E9S_RS08060, E9S_RS02980, dapD, E9S_RS03325, E9S_RS00995, panB, asd, E9S_RS08425, DQN50_RS06045, WP_003669744.1